AGORA2 Clostridium bifermentans ATCC 19299: Pentose and glucuronate interconversions
Organism: Clostridium bifermentans ATCC 19299
6 reactions and 6 genes.

reaction | equation | compartment | EC | gene rule | PMID
L-arabinitol:NADP oxidoreductase | L-arabinitol + NADP+ <=> L-arabinose + H+ + NADPH | cytosol | 1.1.1.21 | g.208271.CDS.890 | -
L-arabinose isomerase | L-arabinose <=> L-Ribulose | cytosol | 5.3.1.4 | g.208271.CDS.2987 or g.208271.CDS.198 | -
L-ribulose-5-phosphate 3-epimerase | L-Ribulose 5-phosphate <=> L-Xylulose 5-phosphate | cytosol | 5.1.3.22, 5.-.-.- | g.208271.CDS.2880 | -
L-ribulose-phosphate 4-epimerase | L-Ribulose 5-phosphate <=> D-xylulose 5-phosphate(2-) | cytosol | 5.1.3.4 | - | -
UDPglucoseNAD+ oxidoreductase | H2O + 2 NAD+ + UDPglucose <=> 3 H+ + 2 NADH + UDP-D-glucuronate | cytosol | 1.1.1.22 | g.208271.CDS.1680 | -
xylose isomerase | aldehydo-D-xylose <=> D-xylulose | cytosol | 5.3.1.5 | g.208271.CDS.2351 | -

Genes: g.208271.CDS.890, g.208271.CDS.2987, g.208271.CDS.198, g.208271.CDS.2880, g.208271.CDS.1680, g.208271.CDS.2351